Fatty acid oxidation in Lactobacillus delbrueckii ZN7a 9
Subsystem of AGORA2 Lactobacillus delbrueckii ZN7a 9, a genome-scale metabolic model of Lactobacillus delbrueckii ZN7a 9, version 2.01. It holds 8 reactions and 4 genes.
Reactions are grouped by the subsystem they have in other AGORA2 strains.

- Acetyl-CoA + Butanoyl-CoA ⇌ 3-Oxohexanoyl-CoA + CoA in the cytoplasm. acetyl-CoA C-acyltransferase (butanoyl-CoA) (r) (EC 2.3.1.16), encoded by B506_RS01555 or B506_RS01555.
- Acetyl-CoA + Hexanoyl-CoA (n-C6:0CoA) ⇌ 3-Oxooctanoyl-CoA + CoA in the cytoplasm. acetyl-CoA C-acyltransferase (hexanoyl-CoA) (r) (EC 2.3.1.16), encoded by B506_RS01555.
- Acetyl-CoA + Octanoyl-CoA (n-C8:0CoA) ⇌ 3-Oxodecanoyl-CoA + CoA in the cytoplasm. acetyl-CoA C-acyltransferase (octanoyl-CoA) (r) (EC 2.3.1.16), encoded by B506_RS01555.
- Acetyl-CoA + Decanoyl-CoA (n-C10:0CoA) ⇌ 3-Oxododecanoyl-CoA + CoA in the cytoplasm. acetyl-CoA C-acyltransferase (decanoyl-CoA) (r) (EC 2.3.1.16), encoded by B506_RS01555.
- Acetyl-CoA + Dodecanoyl-CoA (n-C12:0CoA) ⇌ 3-Oxotetradecanoyl-CoA + CoA in the cytoplasm. acetyl-CoA C-acyltransferase (dodecanoyl-CoA) (r) (EC 2.3.1.16), encoded by B506_RS01555.
- Acetyl-CoA + Tetradecanoyl-CoA (n-C14:0CoA) ⇌ 3-oxopalmitoyl-CoA(4-) + CoA in the cytoplasm. acetyl-CoA C-acyltransferase (tetradecanoyl-CoA) (r) (EC 2.3.1.16), encoded by B506_RS01555.
- acyl carrier protein + Acetyl-CoA ⇌ Acetyl-ACP + CoA in the cytoplasm. Acetyl Coenzyme A Acp Transacylase (EC 2.3.1.38), encoded by B506_RS01470 and B506_RS01490.
- acyl carrier protein + Malonyl-CoA ⇌ CoA + Malonyl-[acyl-carrier protein] in the cytoplasm. Malonyl Coenzyme A-Acp Transacylase (EC 2.3.1.85), encoded by B506_RS01480.

Genes: B506_RS01555, B506_RS01470, B506_RS01490, B506_RS01480